# Cardiolipin Biosynthesis CL(i-12:0/17:0/18:2(9Z,11Z)/i-21:0) (SMP0665179)

Organism: Rattus norvegicus
Category: Metabolite Pathway / Metabolic
Propagated by homology from SMP0224670

## Summary
Cardiolipin (CL) is an important component of the inner mitochondrial membrane where it constitutes about 20% of the total lipid composition. It is essential for the optimal function of numerous enzymes that are involved in mitochondrial energy metabolism (Wikipedia). Cardiolipin biosynthesis occurs mainly in the mitochondria, but there also exists an alternative synthesis route for CDP-diacylglycerol that takes place in the endoplasmic reticulum. This second route may supplement this pathway. All membrane-localized enzymes are coloured dark green in the image. First, dihydroxyacetone phosphate (or glycerone phosphate) from glycolysis is used by the cytosolic enzyme glycerol-3-phosphate dehydrogenase [NAD(+)] to synthesize sn-glycerol 3-phosphate. Second, the mitochondrial outer membrane enzyme glycerol-3-phosphate acyltransferase esterifies an acyl-group to the sn-1 position of sn-glycerol 3-phosphate to form 1-acyl-sn-glycerol 3-phosphate (lysophosphatidic acid or LPA). Third, the enzyme 1-acyl-sn-glycerol-3-phosphate acyltransferase converts LPA into phosphatidic acid (PA or 1,2-diacyl-sn-glycerol 3-phosphate) by esterifying an acyl-group to the sn-2 position of the glycerol backbone. PA is then transferred to the inner mitochondrial membrane to continue cardiolipin synthesis. Fourth, magnesium-dependent phosphatidate cytidylyltransferase catalyzes the conversion of PA into CDP-diacylglycerol. Fifth, CDP-diacylglycerol--glycerol-3-phosphate 3-phosphatidyltransferase synthesizes phosphatidylglycerophosphate (PGP). Sixth, phosphatidylglycerophosphatase and protein-tyrosine phosphatase dephosphorylates PGP to form phosphatidylglycerol (PG). Last, cardiolipin synthase catalyzes the synthesis of cardiolipin by transferring a phosphatidyl group from a second CDP-diacylglycerol to PG. It requires a divalent metal cation cofactor.

## References
PMID 15057822, PMID 22673903, PMID 15489334, PMID 15632090